# Bacterial secretion system - Staphylococcus aureus subsp. aureus T0131 (MRSA)
KEGG pathway sut03070
Organism: Staphylococcus aureus subsp. aureus T0131 (MRSA) (Prokaryotes > Bacteria > Bacilli > Staphylococcus)
The steps and any description are KEGG's general ones. This genome's genes are matched to them by orthology.
Class: Environmental Information Processing > Membrane transport

Genes:
* SAT0131_01737: Protein translocase subunit secF / protein translocase subunit secD [K12257]
* SAT0131_00587: Preprotein translocase subunit secE [K03073]
* SAT0131_00851: Probable protein-export membrane protein secG [K03075]
* SAT0131_02403: Preprotein translocase subunit secY [K03076]
* SAT0131_02922: Preprotein translocase SecY subunit-like protein [K03076]
* SAT0131_01738: Protein translocase subunit yajC [K03210]
* SAT0131_02249: Membrane protein oxaA [K03217]
* SAT0131_00825: Protein translocase subunit secA 1 [K03070; EC 7.4.2.8]
* SAT0131_01285: Signal recognition particle-docking protein FtsY [K03110]
* SAT0131_01287: Signal recognition particle protein [K03106; EC 3.6.5.4]
* SAT0131_00354: MttA/Hcf106 family protein-related protein [K03116]
* SAT0131_00353: Twin arginine-targeting protein translocase TatC [K03118]
